Pathway: Metabolic pathways - Nocardioides sp. Arc9.136 (part 5 of 5)
KEGG pathway nocr01100
Organism: Nocardioides sp. Arc9.136 (Prokaryotes > Bacteria > Actinomycetota > Nocardioides)
Genes are placed on KEGG's reference pathway by orthology. The organism may not use every step.
Only part of this genome's gene assignments is listed here.

## Further reactions
Thiamin diphosphate <=> Thiamin monophosphate. Thiamin diphosphate + H2O <=> Thiamin monophosphate + Orthophosphate (R00615, EC 3.6.1.-). Catalysed by ribosome biogenesis GTPase / thiamine phosphate phosphatase: rsgA.
Triacylated phosphatidyl-myo-inositol dimannoside <=> Triacylated phosphatidyl-myo-inositol trimannoside. GDP-D-mannose + Triacylated phosphatidyl-myo-inositol dimannoside <=> GDP + Triacylated phosphatidyl-myo-inositol trimannoside (R11994, EC 2.4.1.-). Catalysed by alpha-1,6-mannosyltransferase: OSR43_18945.
Menaquinone <=> Menaquinol. Menaquinone + H+ + NADH <=> Menaquinol + NAD+ (R02964, EC 1.6.5.2). Catalysed by NAD(P)H dehydrogenase (quinone): wrbA (OSR43_06710).
4-Hydroxybenzoate <=> 3,4-Dihydroxybenzoate. 4-Hydroxybenzoate + Oxygen + NADPH + H+ <=> 3,4-Dihydroxybenzoate + NADP+ + H2O (R01298, EC 1.14.13.2). Catalysed by p-hydroxybenzoate 3-monooxygenase: OSR43_13425.
Links Ubiquinol and Ubiquinone. 2 Ubiquinol + Oxygen + 4 H+ <=> 2 Ubiquinone + 2 H2O + 4 H+ (R11325, EC 7.1.1.7). Catalysed by cytochrome bd ubiquinol oxidase subunit I: OSR43_16085.
UDP-N-acetylmuramoyl-L-alanyl-D-glutamyl-6-carboxy-L-lysyl-D-alanyl-D-alanine <=> Undecaprenyl-diphospho-N-acetylmuramoyl-L-alanyl-D-glutamyl-meso-2,6-diaminopimeloyl-D-alanyl-D-alanine. UDP-N-acetylmuramoyl-L-alanyl-D-glutamyl-6-carboxy-L-lysyl-D-alanyl-D-alanine + di-trans,poly-cis-Undecaprenyl phosphate <=> UMP + Undecaprenyl-diphospho-N-acetylmuramoyl-L-alanyl-D-glutamyl-meso-2,6-diaminopimeloyl-D-alanyl-D-alanine (R05630, EC 2.7.8.13). Catalysed by phospho-N-acetylmuramoyl-pentapeptide-transferase: mraY (OSR43_08155).
Undecaprenyl-diphospho-N-acetylmuramoyl-L-alanyl-D-glutamyl-meso-2,6-diaminopimeloyl-D-alanyl-D-alanine <=> Undecaprenyl-diphospho-N-acetylmuramoyl-(N-acetylglucosamine)-L-alanyl-D-glutamyl-meso-2,6-diaminopimeloyl-D-alanyl-D-alanine. Undecaprenyl-diphospho-N-acetylmuramoyl-L-alanyl-D-glutamyl-meso-2,6-diaminopimeloyl-D-alanyl-D-alanine + UDP-N-acetyl-alpha-D-glucosamine <=> Undecaprenyl-diphospho-N-acetylmuramoyl-(N-acetylglucosamine)-L-alanyl-D-glutamyl-meso-2,6-diaminopimeloyl-D-alanyl-D-alanine + UDP (R05032, EC 2.4.1.227). Catalysed by UDP-N-acetylglucosamine--N-acetylmuramyl-(pentapeptide) pyrophosphoryl-undecaprenol N-acetylglucosamine transferase: murG (OSR43_08170).
alpha,alpha'-Trehalose 6-phosphate <=> alpha,alpha-Trehalose. alpha,alpha'-Trehalose 6-phosphate + H2O <=> alpha,alpha-Trehalose + Orthophosphate (R02778, EC 3.1.3.12). Catalysed by trehalose 6-phosphate phosphatase: otsB (OSR43_18175).
Cellulose <=> Cellodextrin. Cellulose + H2O <=> Cellulose + Cellodextrin (R11307, EC 3.2.1.4). Catalysed by endoglucanase: OSR43_03455, OSR43_20965.
Cellodextrin <=> Cellobiose (R11308, EC 3.2.1.4). Catalysed by endoglucanase: OSR43_03455, OSR43_20965.
D-Glucuronolactone <=> D-Glucarate. D-Glucuronolactone + NAD+ + 2 H2O <=> D-Glucarate + NADH + H+ (R02957, EC 1.2.1.3). Catalysed by aldehyde dehydrogenase (NAD+): OSR43_02455, OSR43_15415, OSR43_17390.
L-Xylulose <=> L-Xylulose 1-phosphate. ATP + L-Xylulose <=> ADP + L-Xylulose 1-phosphate (R01902, EC 2.7.1.5). Catalysed by rhamnulokinase: OSR43_15520.
Indole-3-acetaldehyde <=> Indole-3-acetate. Indole-3-acetaldehyde + NAD+ + H2O <=> Indole-3-acetate + NADH + H+ (R02678, EC 1.2.1.3). Catalysed by aldehyde dehydrogenase (NAD+): OSR43_02455, OSR43_15415, OSR43_17390.
(Indol-3-yl)acetamide <=> Indole-3-acetate. (Indol-3-yl)acetamide + H2O <=> Indole-3-acetate + Ammonia (R03096, EC 3.5.1.4). Catalysed by amidase: OSR43_05260, OSR43_13225, OSR43_16735.
3-Oxoadipyl-CoA <=> 3-Oxoadipate. Succinyl-CoA + 3-Oxoadipate <=> Succinate + 3-Oxoadipyl-CoA (R02990, EC 2.8.3.6). Catalysed by 3-oxoadipate CoA-transferase, alpha subunit: OSR43_13380; 3-oxoadipate CoA-transferase, beta subunit: OSR43_13385.
3-Hydroxyanthranilate <=> Cinnavalininate. 2 3-Hydroxyanthranilate + 4 Oxygen <=> Cinnavalininate + 2 Superoxide + 2 Hydrogen peroxide + 2 H+ (R02670, EC 1.11.1.21, 1.11.1.6). Catalysed by catalase: OSR43_10660; catalase-peroxidase: katG.
Nicotinate D-ribonucleotide <=> Deamino-NAD+. Deamino-NAD+ + H2O <=> AMP + Nicotinate D-ribonucleotide (R03004, EC 3.6.1.22). Catalysed by NAD+ diphosphatase: nudC (OSR43_15810).
dGDP <=> dGTP. dGTP + Pyruvate <=> dGDP + Phosphoenolpyruvate (R01858, EC 2.7.1.40). Catalysed by pyruvate kinase: pyk.
dGDP <=> dGMP. ATP + dGMP <=> ADP + dGDP (R02090, EC 2.7.4.8). Catalysed by guanylate kinase: gmk.
dCDP <=> dCMP. ATP + dCMP <=> ADP + dCDP (R01665, EC 2.7.4.25). Catalysed by CMP/dCMP kinase: cmk.
Links Enzyme N6-(lipoyl)lysine + 4-Methyl-2-oxopentanoate and [Dihydrolipoyllysine-residue (2-methylpropanoyl)transferase] S-(3-methylbutanoyl)dihydrolipoyllysine. 4-Methyl-2-oxopentanoate + Enzyme N6-(lipoyl)lysine <=> [Dihydrolipoyllysine-residue (2-methylpropanoyl)transferase] S-(3-methylbutanoyl)dihydrolipoyllysine + CO2 (R01702, EC 1.2.4.4). Catalysed by 2-oxoisovalerate dehydrogenase E1 component subunit alpha: pdhA; 2-oxoisovalerate dehydrogenase E1 component subunit beta: OSR43_20170.
L-Alanine <=> Pyruvate. L-Alanine + NAD+ + H2O <=> Pyruvate + Ammonia + NADH + H+ (R00396, EC 1.4.1.1). Catalysed by alanine dehydrogenase: ald (OSR43_11715), ald (OSR43_21025).
L-Alanine <=> D-Alanine (R00401, EC 5.1.1.1). Catalysed by alanine racemase: alr (OSR43_16585), alr (OSR43_17520).
Formate <=> CO2. Formate + NAD+ <=> H+ + CO2 + NADH (R00519, EC 1.17.1.9). Catalysed by formate dehydrogenase major subunit: OSR43_04085; formate dehydrogenase iron-sulfur subunit: OSR43_04090.
4-Guanidinobutanamide <=> 4-Guanidinobutanoate. 4-Guanidinobutanamide + H2O <=> 4-Guanidinobutanoate + Ammonia (R03180, EC 3.5.1.4). Catalysed by amidase: OSR43_05260, OSR43_13225, OSR43_16735.
L-Arginine <=> D-Arginine (R00567, EC 5.1.1.10). Catalysed by amino-acid racemase: OSR43_18465, OSR43_19510.
D-Arginine <=> 5-Guanidino-2-oxopentanoate. D-Arginine + H2O + Oxygen <=> 5-Guanidino-2-oxopentanoate + Ammonia + Hydrogen peroxide (R02923, EC 1.4.3.3). Catalysed by D-amino-acid oxidase: OSR43_14895.
Indole <=> L-Tryptophan. L-Serine + Indole <=> L-Tryptophan + H2O (R00674, EC 4.2.1.20). Catalysed by tryptophan synthase alpha chain: trpA; tryptophan synthase beta chain: trpB.
Pyridoxal phosphate <=> Pyridoxamine phosphate. Pyridoxamine phosphate + H2O + Oxygen <=> Pyridoxal phosphate + Ammonia + Hydrogen peroxide (R00277, EC 1.4.3.5). Catalysed by pyridoxamine 5'-phosphate oxidase: pdxH.
Pyridoxamine phosphate <=> Pyridoxamine. ATP + Pyridoxamine <=> ADP + Pyridoxamine phosphate (R02493, EC 2.7.1.35). Catalysed by pyridoxine kinase: pdxY.
Thymidine <=> dTMP. ATP + Thymidine <=> ADP + dTMP (R01567, EC 2.7.1.21). Catalysed by thymidine kinase: OSR43_08725.
3-Hydroxypimeloyl-CoA <=> 3-Oxopimeloyl-CoA. 3-Hydroxypimeloyl-CoA + NAD+ <=> 3-Oxopimeloyl-CoA + NADH + H+ (R05305, EC 1.1.1.35). Catalysed by 3-hydroxyacyl-CoA dehydrogenase / enoyl-CoA hydratase / 3-hydroxybutyryl-CoA epimerase: OSR43_20540.
3-Oxopimeloyl-CoA <=> Glutaryl-CoA. 3-Oxopimeloyl-CoA + CoA <=> Glutaryl-CoA + Acetyl-CoA (R05586, EC 2.3.1.16). Catalysed by acetyl-CoA acyltransferase: OSR43_09645, OSR43_09695.
HCO3- <=> CO2. HCO3- + H+ <=> CO2 + H2O (R10092, EC 4.2.1.1). Catalysed by carbonic anhydrase: OSR43_08685.
ADP-glucose <=> alpha-Maltose 1-phosphate. ADP-glucose + D-Glucose 1-phosphate <=> ADP + alpha-Maltose 1-phosphate (R11530, EC 2.4.1.342). Catalysed by alpha-maltose-1-phosphate synthase: glgA (OSR43_04205).
Starch <=> Dextrin. Starch <=> Dextrin + Maltose (R02112, EC 3.2.1.1). Catalysed by maltose alpha-D-glucosyltransferase / alpha-amylase: treS (OSR43_14750).
Maltodextrin <=> Maltose. Maltodextrin + H2O <=> Maltose (R11262, EC 3.2.1.1). Catalysed by maltose alpha-D-glucosyltransferase / alpha-amylase: treS.
Maltose <=> alpha,alpha-Trehalose (R01557, EC 5.4.99.16). Catalysed by maltose alpha-D-glucosyltransferase / alpha-amylase: treS.
Maltose <=> D-Glucose. Amylose + n D-Glucose <=> n Maltose (R05196, EC 2.4.1.25). Catalysed by 4-alpha-glucanotransferase: malQ.
L-2,4-Diaminobutanoate <=> 1,3-Diaminopropane. L-2,4-Diaminobutanoate <=> 1,3-Diaminopropane + CO2 (R07650, EC 4.1.1.86). Catalysed by L-2,4-diaminobutyrate decarboxylase: OSR43_07025.
Reduced FMN <=> Dimethylbenzimidazole. Reduced FMN + Oxygen <=> Dimethylbenzimidazole + D-Erythrose 4-phosphate + H2O (R09083, EC 1.13.11.79). Catalysed by 5,6-dimethylbenzimidazole synthase: bluB (OSR43_01905).
Propanoate <=> Propanoyl-CoA. ATP + Propanoate + CoA <=> AMP + Diphosphate + Propanoyl-CoA (R00925, EC 6.2.1.1). Catalysed by acetyl-CoA synthetase: acs, OSR43_02410.
4-Aminobutyraldehyde <=> 4-Aminobutanoate. 4-Aminobutyraldehyde + NADP+ + H2O <=> 4-Aminobutanoate + NADPH + H+ (R01986, EC 1.2.1.3). Catalysed by aldehyde dehydrogenase (NAD+): OSR43_02455, OSR43_15415, OSR43_17390.
4-Aminobutyraldehyde <=> 4-Aminobutanoate. 4-Aminobutyraldehyde + NAD+ + H2O <=> 4-Aminobutanoate + NADH + H+ (R02549, EC 1.2.1.3). Catalysed by aldehyde dehydrogenase (NAD+): OSR43_02455, OSR43_15415, OSR43_17390.
N-Methylhydantoin <=> N-Carbamoylsarcosine. ATP + N-Methylhydantoin + 2 H2O <=> ADP + Orthophosphate + N-Carbamoylsarcosine (R03187, EC 3.5.2.14). Catalysed by N-methylhydantoinase B: OSR43_01835.
L-Glutamate 5-semialdehyde <=> L-Glutamate. L-Glutamate 5-semialdehyde + NAD+ + H2O <=> L-Glutamate + NADH + H+ (R00245, EC 1.2.1.88). Catalysed by 1-pyrroline-5-carboxylate dehydrogenase: pruA.
sn-Glycerol 3-phosphate <=> Glycerone phosphate. sn-Glycerol 3-phosphate + NAD+ <=> Glycerone phosphate + NADH + H+ (R00842, EC 1.1.1.94). Catalysed by glycerol-3-phosphate dehydrogenase (NAD(P)+): OSR43_07135.
sn-Glycerol 3-phosphate <=> Glycerone phosphate. sn-Glycerol 3-phosphate + NADP+ <=> Glycerone phosphate + NADPH + H+ (R00844, EC 1.1.1.94). Catalysed by glycerol-3-phosphate dehydrogenase (NAD(P)+): OSR43_07135.
sn-Glycerol 3-phosphate <=> Glycerol. ATP + Glycerol <=> ADP + sn-Glycerol 3-phosphate (R00847, EC 2.7.1.30). Catalysed by glycerol kinase: OSR43_07965.
sn-Glycerol 3-phosphate <=> Glycerone phosphate. sn-Glycerol 3-phosphate + FAD <=> Glycerone phosphate + FADH2 (R00848, EC 1.1.5.3). Catalysed by glycerol-3-phosphate dehydrogenase: OSR43_17405, OSR43_20645.
1,2-Diacyl-sn-glycerol <=> Phosphatidate. ATP + 1,2-Diacyl-sn-glycerol <=> ADP + Phosphatidate (R02240, EC 2.7.1.107). Catalysed by diacylglycerol kinase (ATP): OSR43_10500.
cis-4-Hydroxy-D-proline <=> 1-Pyrroline-4-hydroxy-2-carboxylate. cis-4-Hydroxy-D-proline + Oxygen <=> 1-Pyrroline-4-hydroxy-2-carboxylate + Hydrogen peroxide (R04221, EC 1.4.3.3). Catalysed by D-amino-acid oxidase: OSR43_14895.
CDP-diacylglycerol <=> Phosphatidylglycerophosphate. CDP-diacylglycerol + sn-Glycerol 3-phosphate <=> CMP + Phosphatidylglycerophosphate (R01801, EC 2.7.8.5). Catalysed by CDP-diacylglycerol---glycerol-3-phosphate 3-phosphatidyltransferase: pgsA (OSR43_12755).
CDP-diacylglycerol + Phosphatidylglycerol <=> Cardiolipin. Phosphatidylglycerol + CDP-diacylglycerol <=> Cardiolipin + CMP (R02030, EC 2.7.8.41). Catalysed by cardiolipin synthase (CMP-forming): OSR43_11005.
Cardiolipin <=> Phosphatidylglycerol. 2 Phosphatidylglycerol <=> Cardiolipin + Glycerol (R07390, EC 2.7.8.-). Catalysed by cardiolipin synthase A/B: OSR43_09030.
D-Glucose 6-phosphate <=> D-Glucose. ATP + D-Glucose <=> ADP + D-Glucose 6-phosphate (R00299, EC 2.7.1.2). Catalysed by glucokinase: OSR43_07910.
D-Glucose 6-phosphate <=> D-Fructose 6-phosphate (R00771, EC 5.3.1.9). Catalysed by glucose-6-phosphate isomerase: pgi.
D-Ornithine <=> 5-Amino-2-oxopentanoic acid. D-Ornithine + H2O + Oxygen <=> 5-Amino-2-oxopentanoic acid + Ammonia + Hydrogen peroxide (R02457, EC 1.4.3.3). Catalysed by D-amino-acid oxidase: OSR43_14895.
D-Ornithine <=> D-Arginine. D-Arginine + H2O <=> D-Ornithine + Urea (R02458, EC 3.5.3.10). Catalysed by guanidinobutyrase / D-arginase: speB (OSR43_12905).
Glutathione <=> Cys-Gly. Glutathione + H2O <=> Cys-Gly + L-Glutamate (R00494, EC 3.4.19.13). Catalysed by gamma-glutamyltranspeptidase / glutathione hydrolase: ggt (OSR43_03825).
Cys-Gly <=> Glycine + L-Cysteine. Cys-Gly + H2O <=> L-Cysteine + Glycine (R00899, EC 3.4.11.1, 3.4.11.2). Catalysed by leucyl aminopeptidase: OSR43_05430; aminopeptidase N: pepN (OSR43_06425), pepN (OSR43_10770).
Glutathione <=> (5-L-Glutamyl)-L-amino acid. Glutathione + L-Amino acid <=> Cys-Gly + (5-L-Glutamyl)-L-amino acid (R01262, EC 2.3.2.2). Catalysed by gamma-glutamyltranspeptidase / glutathione hydrolase: ggt.
R-S-Glutathione <=> R-S-Cysteinylglycine. R-S-Glutathione + H2O <=> R-S-Cysteinylglycine + L-Glutamate (R03916, EC 2.3.2.2). Catalysed by gamma-glutamyltranspeptidase / glutathione hydrolase: ggt.
R-S-Cysteinylglycine <=> S-Substituted L-cysteine. R-S-Cysteinylglycine + H2O <=> S-Substituted L-cysteine + Glycine (R04951, EC 3.4.11.1, 3.4.11.2). Catalysed by leucyl aminopeptidase: OSR43_05430; aminopeptidase N: pepN.
Glutathione disulfide <=> Glutathione. Hydrogen peroxide + 2 Glutathione <=> Glutathione disulfide + 2 H2O (R00274, EC 1.11.1.9). Catalysed by glutathione peroxidase: OSR43_00390.
Nitroalkane <=> Nitrite. Ethylnitronate + Oxygen + Reduced FMN <=> Acetaldehyde + Nitrite + FMN + H2O (R00025, EC 1.13.12.16). Catalysed by nitronate monooxygenase: OSR43_02030.
4-Hydroxy-2-oxoglutarate <=> Glyoxylate. 4-Hydroxy-2-oxoglutarate <=> Pyruvate + Glyoxylate (R00470, EC 4.1.3.42). Catalysed by 2-dehydro-3-deoxyphosphogluconate aldolase / (4S)-4-hydroxy-2-oxoglutarate aldolase: eda.
ITP <=> IMP. ITP + H2O <=> IMP + Diphosphate (R00720, EC 3.6.1.66). Catalysed by XTP/dITP diphosphohydrolase: rdgB.
ITP <=> IDP. ATP + IDP <=> ADP + ITP (R00722, EC 2.7.4.6). Catalysed by nucleoside-diphosphate kinase: ndk.
Ethanol <=> Acetaldehyde. Ethanol + NADP+ <=> Acetaldehyde + NADPH + H+ (R00746, EC 1.1.1.2). Catalysed by alcohol dehydrogenase (NADP+): OSR43_16985.
Butanal <=> Butanoyl-CoA. Butanal + CoA + NAD+ <=> Butanoyl-CoA + NADH + H+ (R01172, EC 1.2.1.10). Catalysed by acetaldehyde dehydrogenase: OSR43_09560.
D-Xylose <=> D-Xylulose (R01432, EC 5.3.1.5). Catalysed by xylose isomerase: xylA.
Cob(I)alamin <=> Cobamide coenzyme. ATP + Cob(I)alamin <=> Triphosphate + Cobamide coenzyme (R01492, EC 2.5.1.17). Catalysed by cob(I)alamin adenosyltransferase: cobO.
Pyridoxal <=> Pyridoxine. Pyridoxine + NADP+ <=> Pyridoxal + NADPH + H+ (R01708, EC 1.1.1.65). Catalysed by pyridoxine 4-dehydrogenase: OSR43_19985.
Pyridoxal <=> Pyridoxamine. Pyridoxamine + H2O + Oxygen <=> Pyridoxal + Ammonia + Hydrogen peroxide (R01710, EC 1.4.3.5). Catalysed by pyridoxamine 5'-phosphate oxidase: pdxH.
Pyridoxal <=> Pyridoxine. Pyridoxine + Oxygen <=> Pyridoxal + Hydrogen peroxide (R01711, EC 1.4.3.5). Catalysed by pyridoxamine 5'-phosphate oxidase: pdxH.
Imidazole-4-acetaldehyde <=> Imidazole-4-acetate. Imidazole-4-acetaldehyde + NAD+ + H2O <=> Imidazole-4-acetate + NADH + H+ (R04065, EC 1.2.1.3). Catalysed by aldehyde dehydrogenase (NAD+): OSR43_02455, OSR43_15415, OSR43_17390.
Nicotinamide D-ribonucleotide <=> NAD+. NAD+ + H2O <=> AMP + Nicotinamide D-ribonucleotide (R00103, EC 3.6.1.22). Catalysed by NAD+ diphosphatase: nudC.
Nicotinamide D-ribonucleotide <=> NAD+. ATP + Nicotinamide D-ribonucleotide <=> Diphosphate + NAD+ (R00137, EC 2.7.7.18). Catalysed by nicotinate-nucleotide adenylyltransferase: nadD.
L-Rhamnose <=> L-Rhamnulose (R02437, EC 5.3.1.14). Catalysed by L-rhamnose isomerase / sugar isomerase: rhaI (OSR43_15530).
L-Rhamnulose <=> L-Rhamnulose 1-phosphate. ATP + L-Rhamnulose <=> ADP + L-Rhamnulose 1-phosphate (R03014, EC 2.7.1.5). Catalysed by rhamnulokinase: OSR43_15520.
Deoxycytidine <=> Deoxyuridine. Deoxycytidine + H2O <=> Deoxyuridine + Ammonia (R02485, EC 3.5.4.5). Catalysed by cytidine deaminase: OSR43_17005.
Deoxyuridine <=> dUMP. ATP + Deoxyuridine <=> ADP + dUMP (R02099, EC 2.7.1.21). Catalysed by thymidine kinase: OSR43_08725.
beta-D-Fructose 6-phosphate <=> alpha-D-Glucose 6-phosphate. alpha-D-Glucose 6-phosphate <=> beta-D-Fructose 6-phosphate (R02740, EC 5.3.1.9). Catalysed by glucose-6-phosphate isomerase: pgi.
2-Deoxy-D-ribose 5-phosphate <=> D-Glyceraldehyde 3-phosphate. 2-Deoxy-D-ribose 5-phosphate <=> D-Glyceraldehyde 3-phosphate + Acetaldehyde (R01066, EC 4.1.2.4). Catalysed by deoxyribose-phosphate aldolase: deoC (OSR43_16840).
UDP-N-acetylmuramoyl-L-alanine <=> UDP-N-acetylmuramoyl-L-alanyl-D-glutamate. ATP + UDP-N-acetylmuramoyl-L-alanine + D-Glutamate <=> ADP + Orthophosphate + UDP-N-acetylmuramoyl-L-alanyl-D-glutamate (R02783, EC 6.3.2.9). Catalysed by UDP-N-acetylmuramoylalanine--D-glutamate ligase: murD (OSR43_08160).
UDPMurNAc(oyl-L-Ala-D-gamma-Glu-L-Lys-D-Ala-D-Ala) <=> MurAc(oyl-L-Ala-D-gamma-Glu-L-Lys-D-Ala-D-Ala)-diphospho-undecaprenol. UDPMurNAc(oyl-L-Ala-D-gamma-Glu-L-Lys-D-Ala-D-Ala) + di-trans,poly-cis-Undecaprenyl phosphate <=> UMP + MurAc(oyl-L-Ala-D-gamma-Glu-L-Lys-D-Ala-D-Ala)-diphospho-undecaprenol (R05629, EC 2.7.8.13). Catalysed by phospho-N-acetylmuramoyl-pentapeptide-transferase: mraY.
MurAc(oyl-L-Ala-D-gamma-Glu-L-Lys-D-Ala-D-Ala)-diphospho-undecaprenol <=> Undecaprenyl-diphospho-N-acetylmuramoyl-(N-acetylglucosamine)-L-alanyl-gamma-D-glutamyl-L-lysyl-D-alanyl-D-alanine. MurAc(oyl-L-Ala-D-gamma-Glu-L-Lys-D-Ala-D-Ala)-diphospho-undecaprenol + UDP-N-acetyl-alpha-D-glucosamine <=> Undecaprenyl-diphospho-N-acetylmuramoyl-(N-acetylglucosamine)-L-alanyl-gamma-D-glutamyl-L-lysyl-D-alanyl-D-alanine + UDP (R05662, EC 2.4.1.227). Catalysed by UDP-N-acetylglucosamine--N-acetylmuramyl-(pentapeptide) pyrophosphoryl-undecaprenol N-acetylglucosamine transferase: murG.
XTP <=> Xanthosine 5'-phosphate. XTP + H2O <=> Xanthosine 5'-phosphate + Diphosphate (R02720, EC 3.6.1.66). Catalysed by XTP/dITP diphosphohydrolase: rdgB.
Pantetheine <=> Pantetheine 4'-phosphate. ATP + Pantetheine <=> ADP + Pantetheine 4'-phosphate (R02971, EC 2.7.1.33). Catalysed by type I pantothenate kinase: coaA.
UDP-N-acetylmuramoyl-L-alanine <=> UDP-N-acetylmuramate. ATP + UDP-N-acetylmuramate + L-Alanine <=> ADP + Orthophosphate + UDP-N-acetylmuramoyl-L-alanine (R03193, EC 6.3.2.8). Catalysed by UDP-N-acetylmuramate--alanine ligase: murC (OSR43_08175).
4-Trimethylammoniobutanal <=> 4-Trimethylammoniobutanoate. 4-Trimethylammoniobutanal + NAD+ + H2O <=> 4-Trimethylammoniobutanoate + NADH + H+ (R03283, EC 1.2.1.3). Catalysed by aldehyde dehydrogenase (NAD+): OSR43_02455, OSR43_15415, OSR43_17390.
2-Carboxy-2,5-dihydro-5-oxofuran-2-acetate <=> 3-Carboxy-cis,cis-muconate (R03307, EC 5.5.1.2). Catalysed by 3-carboxy-cis,cis-muconate cycloisomerase: OSR43_13395.
3-Carboxy-cis,cis-muconate <=> 3,4-Dihydroxybenzoate. 3,4-Dihydroxybenzoate + Oxygen <=> 3-Carboxy-cis,cis-muconate (R01631, EC 1.13.11.3). Catalysed by protocatechuate 3,4-dioxygenase, alpha subunit: pcaG (OSR43_13400); protocatechuate 3,4-dioxygenase, beta subunit: pcaH (OSR43_13405).
2-Carboxy-2,5-dihydro-5-oxofuran-2-acetate <=> 2-Oxo-2,3-dihydrofuran-5-acetate. 2-Carboxy-2,5-dihydro-5-oxofuran-2-acetate <=> 2-Oxo-2,3-dihydrofuran-5-acetate + CO2 (R03470, EC 4.1.1.44). Catalysed by 4-carboxymuconolactone decarboxylase: OSR43_15400; 3-oxoadipate enol-lactonase / 4-carboxymuconolactone decarboxylase: OSR43_00880, pcaC.
Carbamate <=> Carbamoyl phosphate. ATP + Carbamate <=> ADP + Carbamoyl phosphate (R01395, EC 2.7.2.2, 6.3.5.5). Catalysed by carbamate kinase: OSR43_01845; carbamoyl-phosphate synthase large subunit: carB; carbamoyl-phosphate synthase small subunit: carA.
D-Allose 6-phosphate <=> D-Allulose 6-phosphate (R09030, EC 5.3.1.6). Catalysed by ribose 5-phosphate isomerase B: OSR43_06470.
Hydrogen selenide <=> Selenophosphoric acid. ATP + Hydrogen selenide + H2O <=> AMP + Selenophosphoric acid + Orthophosphate (R03595, EC 2.7.9.3). Catalysed by selenide, water dikinase: selD (OSR43_04070).
Selenophosphoric acid <=> L-Selenocysteinyl-tRNA(Sec). L-Seryl-tRNA(Sec) + Selenophosphoric acid <=> L-Selenocysteinyl-tRNA(Sec) + Orthophosphate (R08219, EC 2.9.1.1). Catalysed by L-seryl-tRNA(Ser) seleniumtransferase: selA (OSR43_04045).
Phylloquinone <=> Phylloquinol. Phylloquinone + NADH + H+ <=> Phylloquinol + NAD+ (R03816, EC 1.6.5.2). Catalysed by NAD(P)H dehydrogenase (quinone): wrbA.
Glutaminyl-tRNA <=> L-Glutamyl-tRNA(Gln). Glutaminyl-tRNA + L-Glutamate + Orthophosphate + ADP <=> L-Glutamyl-tRNA(Gln) + L-Glutamine + ATP + H2O (R03905, EC 6.3.5.7). Catalysed by aspartyl-tRNA(Asn)/glutamyl-tRNA(Gln) amidotransferase subunit A: gatA (OSR43_06720); aspartyl-tRNA(Asn)/glutamyl-tRNA(Gln) amidotransferase subunit B: gatB (OSR43_06725); aspartyl-tRNA(Asn)/glutamyl-tRNA(Gln) amidotransferase subunit C: gatC (OSR43_06715).
3-Hydroxyisovaleryl-CoA <=> 3-Methylcrotonyl-CoA. 3-Hydroxyisovaleryl-CoA <=> 3-Methylcrotonyl-CoA + H2O (R04137, EC 4.2.1.17). Catalysed by enoyl-CoA hydratase: OSR43_13480, OSR43_15760; 3-hydroxyacyl-CoA dehydrogenase / enoyl-CoA hydratase / 3-hydroxybutyryl-CoA epimerase: OSR43_20540.
(2S,3S)-3-Hydroxy-2-methylbutanoyl-CoA <=> 2-Methylacetoacetyl-CoA. (2S,3S)-3-Hydroxy-2-methylbutanoyl-CoA + NAD+ <=> 2-Methylacetoacetyl-CoA + NADH + H+ (R04203, EC 1.1.1.35). Catalysed by 3-hydroxyacyl-CoA dehydrogenase / enoyl-CoA hydratase / 3-hydroxybutyryl-CoA epimerase: OSR43_20540.
(2S,3S)-3-Hydroxy-2-methylbutanoyl-CoA <=> 2-Methylbut-2-enoyl-CoA. (2S,3S)-3-Hydroxy-2-methylbutanoyl-CoA <=> 2-Methylbut-2-enoyl-CoA + H2O (R04204, EC 4.2.1.17). Catalysed by enoyl-CoA hydratase: OSR43_13480, OSR43_15760; 3-hydroxyacyl-CoA dehydrogenase / enoyl-CoA hydratase / 3-hydroxybutyryl-CoA epimerase: OSR43_20540.
2-Methylbut-2-enoyl-CoA <=> (S)-2-Methylbutanoyl-CoA. (S)-2-Methylbutanoyl-CoA + Acceptor <=> 2-Methylbut-2-enoyl-CoA + Reduced acceptor (R03172, EC 1.3.8.5, 1.3.8.7). Catalysed by acyl-CoA dehydrogenase: OSR43_05150, OSR43_10245, OSR43_20460, OSR43_20520, OSR43_20855; short-chain 2-methylacyl-CoA dehydrogenase: OSR43_16690.
Cortolone <=> Tetrahydrocortisone. Cortolone + NAD+ <=> Tetrahydrocortisone + NADH + H+ (R04831, EC 1.1.1.53). Catalysed by 3alpha(or 20beta)-hydroxysteroid dehydrogenase: OSR43_12035.
Cortol <=> Urocortisol. Cortol + NAD+ <=> Urocortisol + NADH + H+ (R04834, EC 1.1.1.53). Catalysed by 3alpha(or 20beta)-hydroxysteroid dehydrogenase: OSR43_12035.
Pregnanediol <=> Pregnanolone. Pregnanediol + NAD+ <=> Pregnanolone + NADH + H+ (R04847, EC 1.1.1.53). Catalysed by 3alpha(or 20beta)-hydroxysteroid dehydrogenase: OSR43_12035.
5-Hydroxyindoleacetaldehyde <=> 5-Hydroxyindoleacetate. 5-Hydroxyindoleacetaldehyde + NAD+ + H2O <=> 5-Hydroxyindoleacetate + H+ + NADH (R04903, EC 1.2.1.3). Catalysed by aldehyde dehydrogenase (NAD+): OSR43_02455, OSR43_15415, OSR43_17390.
Selenohomocysteine <=> L-Selenomethionine. Selenohomocysteine + 5-Methyltetrahydropteroyltri-L-glutamate <=> L-Selenomethionine + Tetrahydropteroyltri-L-glutamate (R09365, EC 2.1.1.13). Catalysed by 5-methyltetrahydrofolate--homocysteine methyltransferase: metH.
L-Selenomethionine <=> Selenomethionyl-tRNA(Met). ATP + L-Selenomethionine + tRNA(Met) <=> AMP + Diphosphate + Selenomethionyl-tRNA(Met) (R04773, EC 6.1.1.10). Catalysed by methionyl-tRNA synthetase: metG (OSR43_06450).
trans-3-Chloroacrylic acid <=> trans-3-Chloroallyl aldehyde. trans-3-Chloroallyl aldehyde + H2O <=> trans-3-Chloroacrylic acid + 2 H+ (R05237, EC 1.2.1.3). Catalysed by aldehyde dehydrogenase (NAD+): OSR43_02455, OSR43_15415, OSR43_17390.
cis-3-Chloroacrylic acid <=> cis-3-Chloroallyl aldehyde. cis-3-Chloroallyl aldehyde + H2O <=> cis-3-Chloroacrylic acid + 2 H+ (R05238, EC 1.2.1.3). Catalysed by aldehyde dehydrogenase (NAD+): OSR43_02455, OSR43_15415, OSR43_17390.
Chloroacetic acid <=> Chloroacetaldehyde. Chloroacetaldehyde + NAD+ + H2O <=> Chloroacetic acid + NADH + H+ (R05286, EC 1.2.1.3). Catalysed by aldehyde dehydrogenase (NAD+): OSR43_02455, OSR43_15415, OSR43_17390.
Chloroacetic acid <=> Glycolate. Chloroacetic acid + H2O <=> Glycolate + Hydrochloric acid (R05287, EC 3.8.1.2, 3.8.1.3). Catalysed by 2-haloacid dehalogenase: OSR43_05005; haloacetate dehalogenase: OSR43_18915.
cis-2-Chloro-4-carboxymethylenebut-2-en-1,4-olide <=> 2-Chloromaleylacetate. cis-2-Chloro-4-carboxymethylenebut-2-en-1,4-olide + H2O <=> 2-Chloromaleylacetate (R05511, EC 3.1.1.45). Catalysed by carboxymethylenebutenolidase: OSR43_05655.
L-Allothreonine <=> Glycine. L-Allothreonine <=> Glycine + Acetaldehyde (R06171, EC 4.1.2.48). Catalysed by threonine aldolase: OSR43_08000.
4-Fluoromuconolactone <=> 2-Maleylacetate. 4-Fluoromuconolactone + H2O <=> 2-Maleylacetate + Hydrofluoric acid (R08121, EC 3.1.1.45). Catalysed by carboxymethylenebutenolidase: OSR43_05655.
(S)-2-Aminobutanoate <=> 2-Oxobutanoate. (S)-2-Aminobutanoate + 2-Oxoglutarate <=> 2-Oxobutanoate + L-Glutamate (R10991, EC 2.6.1.42). Catalysed by branched-chain amino acid aminotransferase: OSR43_06905, OSR43_12505.

## Other genes on the map
OSR43_18000: nuclear transport factor 2 family protein [K01822; EC 5.3.3.1]
atpB (OSR43_14985): F-type H+-transporting ATPase subunit a [K02108]
atpE (OSR43_14980): F-type H+-transporting ATPase subunit c [K02110]
atpA (OSR43_14965): F-type H+/Na+-transporting ATPase subunit alpha [K02111; EC 7.1.2.2, 7.2.2.1]
atpD (OSR43_14955): F-type H+/Na+-transporting ATPase subunit beta [K02112; EC 7.1.2.2, 7.2.2.1]
OSR43_14950: F0F1 ATP synthase subunit epsilon [K02114]
ctaD (OSR43_07735): cytochrome c oxidase subunit I [K02274; EC 7.1.1.9]
coxB (OSR43_07730): cytochrome c oxidase subunit II [K02275; EC 7.1.1.9]
OSR43_07760: Rieske 2Fe-2S domain-containing protein [K03890; EC 7.1.1.8]
mrdA (OSR43_06590): penicillin-binding protein 2 [K05515; EC 3.4.16.4]
OSR43_10855: M15 family metallopeptidase [K07260; EC 3.4.17.14]
OSR43_07435: AGE family epimerase/isomerase [K18479; EC 5.3.1.31]

## Modules complete in this genome
Valine/isoleucine biosynthesis, pyruvate => valine / 2-oxobutanoate => isoleucine (M00019)
Serine biosynthesis, glycerate-3P => serine (M00020)
C10-C20 isoprenoid biosynthesis, bacteria (M00364)
C10-C20 isoprenoid biosynthesis, archaea (M00365)
Histidine biosynthesis, PRPP => histidine (M00026)
Ornithine biosynthesis, glutamate => ornithine (M00028)
De novo purine biosynthesis, PRPP + glutamine => IMP (M00048)
Adenine ribonucleotide biosynthesis, IMP => ADP,ATP (M00049)
beta-Oxidation, acyl-CoA synthesis (M00086)
NADH:quinone oxidoreductase, prokaryotes (M00144)
Citrate cycle, first carbon oxidation, oxaloacetate => 2-oxoglutarate (M00010)
Citrate cycle, second carbon oxidation, 2-oxoglutarate => oxaloacetate (M00011)
Glycolysis, core module involving three-carbon compounds (M00002)
Gluconeogenesis, oxaloacetate => fructose-6P (M00003)
Pentose phosphate pathway (Pentose phosphate cycle) (M00004)
Pentose phosphate pathway, oxidative phase, glucose-6P => ribulose-5P (M00006)
Glycolysis (Embden-Meyerhof pathway), glucose => pyruvate (M00001)
Pentose phosphate pathway, non-oxidative phase, fructose-6P => ribose-5P (M00007)
Entner-Doudoroff pathway, glucose-6P => glyceraldehyde-3P + pyruvate (M00008)
Proline biosynthesis, glutamate => proline (M00015)
Lysine biosynthesis, succinyl-DAP pathway, aspartate => lysine (M00016)
Threonine biosynthesis, aspartate => homoserine => threonine (M00018)
Coenzyme A biosynthesis, pantothenate => CoA (M00120)
Cobalamin biosynthesis, cobyrinate a,c-diamide => cobalamin (M00122)
C5 isoprenoid biosynthesis, non-mevalonate pathway (M00096)
Propanoyl-CoA metabolism, propanoyl-CoA => succinyl-CoA (M00741)
Cytochrome bc1 complex respiratory unit (M00151)
Cytochrome c oxidase, prokaryotes (M00155)
UDP-Glc biosynthesis, Glc => UDP-Glc (M00549)
Glycine cleavage system (M00621)
Isoleucine biosynthesis, threonine => 2-oxobutanoate => isoleucine (M00570)
F-type ATPase, prokaryotes and chloroplasts (M00157)
Leucine biosynthesis, 2-oxoisovalerate => 2-oxoisocaproate (M00432)
Pyruvate oxidation, pyruvate => acetyl-CoA (M00307)
beta-Oxidation (M00087)
Arginine biosynthesis, ornithine => arginine (M00844)
Lipoic acid biosynthesis, plants and bacteria, octanoyl-ACP => dihydrolipoyl-E2/H (M00881)
Proline metabolism (M00972)
UDP-GlcNAc biosynthesis, prokaryotes, Fru-6P => UDP-GlcNAc (M00909)
Pyridoxal phosphate biosynthesis, R5P + glyceraldehyde-3P + glutamine => pyridoxal-P (M00916)
UDP-MurNAc biosynthesis, Fru-6P => UDP-MurNAc (M00995)
Ornithine-ammonia cycle (M00978)
GDP-Man biosynthesis, Fru-6P => GDP-Man (M01000)
